# Biosynthesis of various plant secondary metabolites - Brucella suis ATCC 23445
KEGG pathway bmt00999
Organism: Brucella suis ATCC 23445 (Prokaryotes > Bacteria > Alphaproteobacteria > Brucella)
Projected from a reference pathway through KEGG orthologs, so not all of it need apply to this organism.
Class: Metabolism > Biosynthesis of other secondary metabolites

## Reactions
- L-Methionine => S-Adenosyl-L-methionine. Orthophosphate + Diphosphate + S-Adenosyl-L-methionine <=> ATP + L-Methionine + H2O (R00177, EC 2.5.1.6). Catalysed by S-adenosylmethionine synthetase: metK (BSUIS_A1997).
- 3-Dehydroshikimate => 3,5-Dehydroshikimate. 3-Dehydroshikimate + NADP+ <=> 3,5-Dehydroshikimate + NADPH + H+ (R12885, EC 1.1.1.25). Catalysed by shikimate dehydrogenase: aroE (BSUIS_A1910).
